One subsystem of KBase model GCF_001262015.1, a genome-scale metabolic model of Prevotella fusca JCM 17724: 13 reactions and 10 genes.
The model file names no subsystems; reactions are grouped by the subsystem or pathway that their identifiers have in BiGG, VMH, KEGG or MetaCyc, so a group may be only a fragment of its pathway.

reaction | equation | compartment | EC | gene rule | PMID
chorismate:L-glutamine aminotransferase | L-Glutamine + Chorismate <-> L-Glutamate + ADC | cytosol | 2.6.1.85 | ADJ77_RS03475 or ADJ77_RS03475 or ADJ77_RS06410 | -
7,8-dihydropteroate:L-glutamate ligase (ADP-forming) | ATP + L-Glutamate + Dihydropteroate -> ADP + Phosphate + H+ + Dihydrofolate | cytosol | 6.3.2.12, 6.3.2.17 | ADJ77_RS07870 | -
Tetrahydrofolate:L-glutamate gamma-ligase (ADP-forming) | ATP + L-Glutamate + Tetrahydrofolate -> ADP + Phosphate + H+ + THF-L-glutamate | cytosol | 6.3.2.17 | ADJ77_RS07870 | -
4-amino-4-deoxychorismate pyruvate-lyase | ADC -> Pyruvate + H+ + ABEE | cytosol | 4.1.3.38 | ADJ77_RS06415 | -
2-amino-4-hydroxy-6-hydroxymethyl-7,8-dihydropteridine-diphosphate:4-aminobenzoate 2-amino-4-hydroxydihydropteridine-6-methenyltransferase | ABEE + 2-Amino-4-hydroxy-6-hydroxymethyl-7-8-dihydropteridinediphosphate -> PPi + H+ + Dihydropteroate | cytosol | 2.5.1.15 | ADJ77_RS00260 | -
2-amino-4-hydroxy-6-hydroxymethyl-7,8-dihydropteridine:4-aminobenzoate 2-amino-4-hydroxydihydropteridine-6-methenyltransferase | ABEE + 6-hydroxymethyl dihydropterin <-> H2O + Dihydropteroate | cytosol | 2.5.1.15 | ADJ77_RS00260 | -
GTP 8,9-hydrolase | H2O + GTP -> Formamidopyrimidine nucleoside triphosphate | cytosol | 3.5.4.16 | ADJ77_RS03945 | -
formamidopyrimidine nucleoside triphosphate amidohydrolase | H2O + Formamidopyrimidine nucleoside triphosphate <-> Formate + H+ + 2,5-Diaminopyrimidine nucleoside triphosphate | cytosol | 3.5.4.16 | ADJ77_RS03945 | -
2,5-Diaminopyrimidine nucleoside triphosphate mutase | 2,5-Diaminopyrimidine nucleoside triphosphate <-> 2,5-Diamino-6-(5'-triphosphoryl-3',4'-trihydroxy-2'-oxopentyl)- amino-4-oxopyrimidine | cytosol | 3.5.4.16 | ADJ77_RS03945 | -
2-Amino-4-hydroxy-6-(erythro-1,2,3-trihydroxypropyl) dihydropteridine triphosphate hydrolase | 2,5-Diamino-6-(5'-triphosphoryl-3',4'-trihydroxy-2'-oxopentyl)- amino-4-oxopyrimidine -> H2O + 7,8-Dihydroneopterin 3'-triphosphate | cytosol | 3.5.4.16 | ADJ77_RS03945 | -
2-Amino-4-hydroxy-6-(erythro-1,2,3-trihydroxypropyl) dihydropteridine triphosphate phosphohydrolase (alkaline optimum) | 3 H2O + 7,8-Dihydroneopterin 3'-triphosphate -> 3 Phosphate + 3 H+ + Dihydroneopterin | cytosol | 3.1.3.1 | ADJ77_RS09115 | -
2-amino-4-hydroxy-6-(D-erythro-1,2,3-trihydroxypropyl)-7,8-dihydropteridine glycolaldehyde-lyase | Dihydroneopterin <-> Glycolaldehyde + 6-hydroxymethyl dihydropterin | cytosol | 4.1.2.25 | ADJ77_RS10565 | -
ATP:2-amino-4-hydroxy-6-hydroxymethyl-7,8-dihydropteridine 6'-pyrophosphotransferase | ATP + 6-hydroxymethyl dihydropterin <-> AMP + H+ + 2-Amino-4-hydroxy-6-hydroxymethyl-7-8-dihydropteridinediphosphate | cytosol | 2.7.6.3 | ADJ77_RS02840 and ADJ77_RS03870 | -

Subsystem: Folate biosynthesis